One subsystem of Path2Models BMID000000140787, a genome-scale metabolic model of Dyadobacter fermentans (strain ATCC 700827 / DSM 18053 / NS114): 4 reactions and 13 genes.
The model assigns no subsystems; reactions are grouped by the KEGG pathway of their KEGG reaction, so a group may be only a fragment of its pathway. Arrows are two-way because the pipeline did not curate directions.

reaction | equation | compartment | EC | gene rule | PMID
dTDP-6-deoxy-L-talose:NADP+ 4-oxidoreductase | H(+) + dTDP-4-dehydro-6-deoxy-L-mannose(2-) + NADPH <=> NADP(+) + dTDP-6-deoxy-beta-L-mannose | intracellular | 1.1.1.133, 1.1.1.134 | Dfer_0045 or Dfer_3226 or MetaCyc_GI24_3236_MONOMER or MetaCyc_GI24_46_MONOMER | -
dTDP-4-dehydro-6-deoxy-D-glucose 3,5-epimerase | dTDP-4-dehydro-6-deoxy-L-mannose(2-) <=> dTDP-4-dehydro-6-deoxy-alpha-D-glucose | intracellular | 5.1.3.13 | Dfer_2965 or Dfer_3931 or MetaCyc_GI24_3961_MONOMER or MetaCyc_GI24_2973_MONOMER | -
dTDPglucose 4,6-hydro-lyase | H2O + dTDP-4-dehydro-6-deoxy-alpha-D-glucose <=> dTDP-alpha-D-glucose | intracellular | 4.2.1.46 | Dfer_2895 or Dfer_3000 or MetaCyc_GI24_2903_MONOMER | -
dTTP:alpha-D-glucose-1-phosphate thymidylyltransferase | H(+) + diphosphate(3-) + dTDP-alpha-D-glucose <=> H(+) + dTTP(3-) + alpha-D-glucose 1-phosphate(2-) | intracellular | 2.7.7.24, 2.7.7.33 | Dfer_2896 or MetaCyc_GI24_2904_MONOMER | -

Subsystem: Polyketide sugar unit biosynthesis